Organism: Homo sapiens
Category: Metabolic

Summary:
A triglyceride (TG, triacylglycerol, TAG, or triacylglyceride) is an ester derived from glycerol and three fatty acids. Triglycerides are the main constituents of body fat in humans and other animals, as well as vegetable fat. They are also present in the blood to enable the bidirectional transference of adipose fat and blood glucose from the liver, and are a major component of human skin oils. (Wikipedia) De novo biosynthesis of triglycerides is also known as the phosphatidic acid pathway, and it is mainly associated with the liver and adipose tissue. All membrane-localized enzymes are coloured dark green in the image. First, dihydroxyacetone phosphate (or glycerone phosphate) from glycolysis is used by the cytosolic enzyme glycerol-3-phosphate dehydrogenase [NAD(+)] to synthesize sn-glycerol 3-phosphate. Second, the mitochondrial outer membrane enzyme glycerol-3-phosphate acyltransferase esterifies an acyl-group to the sn-1 position of sn-glycerol 3-phosphate to form 1-acyl-sn-glycerol 3-phosphate (lysophosphatidic acid or LPA). The next three steps are localized to the endoplasmic reticulum membrane. The enzyme 1-acyl-sn-glycerol-3-phosphate acyltransferase converts LPA into phosphatidic acid (1,2-diacyl-sn-glycerol 3-phosphate) by esterifying an acyl-group to the sn-2 position of the glycerol backbone. Next, magnesium-dependent phosphatidate phosphatase catalyzes the conversion of phosphatidic acid into diacylglycerol. Last, the enzyme diacylglycerol O-acyltransferase synthesizes triacylglycerol from diacylglycerol and a fatty acyl-CoA.

Steps:
1. NADH + Dihydroxyacetone phosphate + Hydrogen Ion => NAD + Glycerol 3-phosphate; catalysed by Glycerol-3-phosphate dehydrogenase [NAD(+)], cytoplasmic (GPD1)
2. Isodocosanoyl-CoA + Glycerol 3-phosphate => Coenzyme A + LPA(i-22:0/0:0); catalysed by Glycerol-3-phosphate acyltransferase 1, mitochondrial (GPAM)
3. Isotetracosanoyl-CoA + LPA(i-22:0/0:0) => Coenzyme A + PA(i-22:0/i-24:0); catalysed by 1-acyl-sn-glycerol-3-phosphate acyltransferase alpha (AGPAT1)
4. Water + PA(i-22:0/i-24:0) => DG(i-22:0/i-24:0/0:0) + Phosphate; catalysed by Phosphatidate phosphatase LPIN1 (LPIN1)
5. Anteisotridecanoyl-CoA + DG(i-22:0/i-24:0/0:0) => Coenzyme A + TG(i-22:0/i-24:0/a-13:0); catalysed by Diacylglycerol O-acyltransferase 1 (DGAT1)

Linked pathways:
Glycolysis via Dihydroxyacetone phosphate

Proteins:
Glycerol-3-phosphate acyltransferase 1, mitochondrial (GPAM, Q9HCL2); Glycerol-3-phosphate dehydrogenase [NAD(+)], cytoplasmic (GPD1, P21695); 1-acyl-sn-glycerol-3-phosphate acyltransferase alpha (AGPAT1, Q99943); Diacylglycerol O-acyltransferase 1 (DGAT1, O75907); Phosphatidate phosphatase LPIN1 (LPIN1, Q14693)

Metabolites:
Anteisotridecanoyl-CoA; Coenzyme A; DG(i-22:0/i-24:0/0:0); Dihydroxyacetone phosphate; Glycerol 3-phosphate; Hydrogen Ion; Isodocosanoyl-CoA; Isotetracosanoyl-CoA; LPA(i-22:0/0:0); NAD; NADH; PA(i-22:0/i-24:0); Phosphate; TG(i-22:0/i-24:0/a-13:0); Water

References:
PMID 18238778, PMID 21873652, PMID 16214399, PMID 8944226, PMID 24549054, PMID 7772607, PMID 14702039, PMID 17974005

Pathway: De Novo Triacylglycerol Biosynthesis TG(i-22:0/i-24:0/a-13:0) (SMP0042434, PW043338)